A KEGG organism pathway
Organism: Halomonas sp. 'Soap Lake #7' (Prokaryotes > Bacteria > other Gammaproteobacteria > Halomonas)
Derived from the reference map by orthology, which does not show that the pathway is active here.
Only part of this genome's gene assignments is listed here.

[Reaction sequence 1]
Step 1: Phosphoenolpyruvate + D-Erythrose 4-phosphate => 2-Dehydro-3-deoxy-D-arabino-heptonate 7-phosphate. Phosphoenolpyruvate + D-Erythrose 4-phosphate + H2O <=> 2-Dehydro-3-deoxy-D-arabino-heptonate 7-phosphate + Orthophosphate (R01826, EC 2.5.1.54). Catalysed by 3-deoxy-7-phosphoheptulonate synthase: B2G49_05625, B2G49_13825.
Step 2: 2-Dehydro-3-deoxy-D-arabino-heptonate 7-phosphate => 3-Dehydroquinate. 2-Dehydro-3-deoxy-D-arabino-heptonate 7-phosphate <=> 3-Dehydroquinate + Orthophosphate (R03083, EC 4.2.3.4). Catalysed by 3-dehydroquinate synthase: B2G49_12950.
Step 3: 3-Dehydroquinate <=> 3-Dehydroshikimate. 3-Dehydroquinate <=> 3-Dehydroshikimate + H2O (R03084, EC 4.2.1.10). Catalysed by 3-dehydroquinate dehydratase II: B2G49_18490.
Step 4: 3-Dehydroshikimate <=> Shikimate. Shikimate + NADP+ <=> 3-Dehydroshikimate + NADPH + H+ (R02413, EC 1.1.1.25). Catalysed by shikimate dehydrogenase: B2G49_13385.
Step 5: Shikimate => Shikimate 3-phosphate. ATP + Shikimate <=> ADP + Shikimate 3-phosphate (R02412, EC 2.7.1.71). Catalysed by shikimate kinase: B2G49_12955.
Step 6: Shikimate 3-phosphate <=> 5-O-(1-Carboxyvinyl)-3-phosphoshikimate. Phosphoenolpyruvate + Shikimate 3-phosphate <=> Orthophosphate + 5-O-(1-Carboxyvinyl)-3-phosphoshikimate (R03460, EC 2.5.1.19). Catalysed by cyclohexadieny/prephenate dehydrogenase / 3-phosphoshikimate 1-carboxyvinyltransferase: B2G49_06780.
Step 7: 5-O-(1-Carboxyvinyl)-3-phosphoshikimate => Chorismate. 5-O-(1-Carboxyvinyl)-3-phosphoshikimate <=> Chorismate + Orthophosphate (R01714, EC 4.2.3.5). Catalysed by chorismate synthase: B2G49_03725.

[Reaction sequence 2]
Step 1: Chorismate => Anthranilate. Chorismate + Ammonia <=> Anthranilate + Pyruvate + H2O (R00985, EC 4.1.3.27). Catalysed by anthranilate synthase component I: B2G49_05740; anthranilate synthase component II: B2G49_05735, B2G49_10460. Alternatively: Chorismate + L-Glutamine <=> Anthranilate + Pyruvate + L-Glutamate (R00986, EC 4.1.3.27). Catalysed by anthranilate synthase component I: B2G49_05740; anthranilate synthase component II: B2G49_05735, B2G49_10460.
Step 2: Anthranilate <=> N-(5-Phospho-D-ribosyl)anthranilate. N-(5-Phospho-D-ribosyl)anthranilate + Diphosphate <=> Anthranilate + 5-Phospho-alpha-D-ribose 1-diphosphate (R01073, EC 2.4.2.18). Catalysed by anthranilate phosphoribosyltransferase: B2G49_10455.
Step 3: N-(5-Phospho-D-ribosyl)anthranilate <=> 1-(2-Carboxyphenylamino)-1-deoxy-D-ribulose 5-phosphate (R03509, EC 5.3.1.24). Catalysed by phosphoribosylanthranilate isomerase: B2G49_08365.
Step 4: 1-(2-Carboxyphenylamino)-1-deoxy-D-ribulose 5-phosphate <=> Indoleglycerol phosphate. 1-(2-Carboxyphenylamino)-1-deoxy-D-ribulose 5-phosphate <=> Indoleglycerol phosphate + CO2 + H2O (R03508, EC 4.1.1.48). Catalysed by indole-3-glycerol phosphate synthase: trpC (B2G49_10450).
Step 5: Indoleglycerol phosphate <=> L-Tryptophan. L-Serine + Indoleglycerol phosphate <=> L-Tryptophan + D-Glyceraldehyde 3-phosphate + H2O (R02722, EC 4.2.1.20). Catalysed by tryptophan synthase alpha chain: B2G49_08355, B2G49_11710; tryptophan synthase beta chain: B2G49_08360, B2G49_11715.

[Reaction sequence 3 (genes listed for only part of it)]
Step 1: Chorismate <=> Prephenate (R01715, EC 5.4.99.5). Catalysed by chorismate mutase / prephenate dehydratase: B2G49_06775.
Step 2: Prephenate => L-Arogenate. Reaction R01731.
Step 3: L-Arogenate => L-Tyrosine. L-Arogenate + NAD+ <=> L-Tyrosine + CO2 + NADH + H+ (R00732, EC 1.3.1.43). Catalysed by cyclohexadieny/prephenate dehydrogenase / 3-phosphoshikimate 1-carboxyvinyltransferase: B2G49_06780.

[Further reactions]
* Prephenate => Phenylpyruvate. Prephenate <=> Phenylpyruvate + H2O + CO2 (R01373, EC 4.2.1.51). Catalysed by chorismate mutase / prephenate dehydratase: B2G49_06775.
* Phenylpyruvate <=> L-Phenylalanine. L-Phenylalanine + 2-Oxoglutarate <=> Phenylpyruvate + L-Glutamate (R00694, EC 2.6.1.1, 2.6.1.9). Catalysed by aspartate aminotransferase: B2G49_08300; histidinol-phosphate aminotransferase: B2G49_13155, B2G49_21180.
* Prephenate <=> 3-(4-Hydroxyphenyl)pyruvate. Prephenate + NAD+ <=> 3-(4-Hydroxyphenyl)pyruvate + CO2 + NADH + H+ (R01728, EC 1.3.1.12). Catalysed by cyclohexadieny/prephenate dehydrogenase / 3-phosphoshikimate 1-carboxyvinyltransferase: B2G49_06780.
* 3-(4-Hydroxyphenyl)pyruvate <=> L-Tyrosine. L-Tyrosine + 2-Oxoglutarate <=> 3-(4-Hydroxyphenyl)pyruvate + L-Glutamate (R00734, EC 2.6.1.1, 2.6.1.9). Catalysed by aspartate aminotransferase: B2G49_08300; histidinol-phosphate aminotransferase: B2G49_13155, B2G49_21180.
* L-Arogenate => L-Phenylalanine. L-Arogenate <=> L-Phenylalanine + H2O + CO2 (R00691, EC 4.2.1.51). Catalysed by chorismate mutase / prephenate dehydratase: B2G49_06775.
* 3-Dehydroshikimate => 3,4-Dihydroxybenzoate. 3-Dehydroshikimate <=> 3,4-Dihydroxybenzoate + H2O (R01627, EC 4.2.1.118). Catalysed by 3-dehydroshikimate dehydratase: B2G49_18450.
* Shikimate <=> 3-Dehydroshikimate. Shikimate + NAD+ <=> 3-Dehydroshikimate + NADH + H+ (R06847, EC 1.1.1.24). Catalysed by quinate/shikimate dehydrogenase (NAD+): B2G49_18455.
* Indoleglycerol phosphate <=> Indole. Indoleglycerol phosphate <=> Indole + D-Glyceraldehyde 3-phosphate (R02340, EC 4.2.1.20). Catalysed by tryptophan synthase alpha chain: B2G49_08355, B2G49_11710; tryptophan synthase beta chain: B2G49_08360, B2G49_11715.
* Indole => L-Tryptophan. L-Serine + Indole <=> L-Tryptophan + H2O (R00674, EC 4.2.1.20). Catalysed by tryptophan synthase alpha chain: B2G49_08355, B2G49_11710; tryptophan synthase beta chain: B2G49_08360, B2G49_11715.
* Quinate <=> 3-Dehydroquinate. Quinate + NAD+ <=> 3-Dehydroquinate + NADH + H+ (R01872, EC 1.1.1.24). Catalysed by quinate/shikimate dehydrogenase (NAD+): B2G49_18455.

The pathway described above: Phenylalanine, tyrosine and tryptophan biosynthesis - Halomonas sp. 'Soap Lake #7'
KEGG pathway haso00400
Class: Metabolism > Amino acid metabolism

[Modules complete in this genome]
* Shikimate pathway, phosphoenolpyruvate + erythrose-4P => chorismate (M00022)
* Tryptophan biosynthesis, chorismate => tryptophan (M00023)
